AGORA2 Dorea formicigenerans ATCC 27755: Urea cycle
Organism: Dorea formicigenerans ATCC 27755
7 reactions and 7 genes.

- Acetyl-CoA + L-glutamate -> N-acetyl-L-glutamate(2-) + Coenzyme A + proton in the cytosol. N-acetylglutamate synthase (EC 2.3.1.1), encoded by 411461.4.2263_19_1.peg or 411461.4.2263_19_1.peg or 411461.4.2264.peg. MetaNetX MNXR30582.
- N(2)-acetyl-L-ornithine + Water <-> Acetate + Ornithine in the cytosol. Acetylornithine deacetylase, reversible (EC 3.5.1.14, 3.5.1.16), encoded by 411461.4.2261.peg. MetaNetX MNXR30607.
- Carbamoyl phosphate + Ornithine <-> L-citrulline + proton + hydrogenphosphate in the cytosol. ornithine carbamoyltransferase (EC 2.1.3.3), encoded by 411461.4.336_21.peg. MetaNetX MNXR51003.
- proton + Ornithine -> Carbon dioxide + Putrescine in the cytosol. Ornithine Decarboxylase (EC 4.1.1.17), encoded by g.1356.peg.1201 or g.1356.peg.523. Rhea 22967; KEGG R00670; MetaNetX MNXR102209.
- S-Adenosylmethioninamine + Putrescine -> 5-Methylthioadenosine + proton + Spermidine in the cytosol. Spermidine Synthase (EC 2.5.1.16), no gene assigned. KEGG R01920; MetaNetX MNXR95860.
- 2-acetamido-5-oxopentanoate + Nicotinamide adenine dinucleotide phosphate + hydrogenphosphate <-> N-acetyl-L-gamma-glutamyl phosphate(3-) + proton + Nicotinamide adenine dinucleotide phosphate - reduced in the cytosol. N-acetyl-g-glutamyl-phosphate reductase (EC 1.2.1.38), encoded by 411461.4.2262.peg. MetaNetX MNXR571.
- L-Glutamate 5-semialdehyde -> 1-Pyrroline-5-carboxylate + Water + proton in the cytosol. L-Glutamate 5-Semialdehyde Dehydratase (Spontaneous), no gene assigned. Rhea 28237; KEGG R03314; MetaNetX MNXR99897.